Cardiolipin Biosynthesis CL(11:0/13:0/21:0/21:0) (SMP0608115)

Organism: Rattus norvegicus
Category: Metabolite Pathway / Metabolic
Propagated by homology from SMP0183649

Summary
Cardiolipin (CL) is an important component of the inner mitochondrial membrane where it constitutes about 20% of the total lipid composition. It is essential for the optimal function of numerous enzymes that are involved in mitochondrial energy metabolism (Wikipedia). Cardiolipin biosynthesis occurs mainly in the mitochondria, but there also exists an alternative synthesis route for CDP-diacylglycerol that takes place in the endoplasmic reticulum. This second route may supplement this pathway. All membrane-localized enzymes are coloured dark green in the image. First, dihydroxyacetone phosphate (or glycerone phosphate) from glycolysis is used by the cytosolic enzyme glycerol-3-phosphate dehydrogenase [NAD(+)] to synthesize sn-glycerol 3-phosphate. Second, the mitochondrial outer membrane enzyme glycerol-3-phosphate acyltransferase esterifies an acyl-group to the sn-1 position of sn-glycerol 3-phosphate to form 1-acyl-sn-glycerol 3-phosphate (lysophosphatidic acid or LPA). Third, the enzyme 1-acyl-sn-glycerol-3-phosphate acyltransferase converts LPA into phosphatidic acid (PA or 1,2-diacyl-sn-glycerol 3-phosphate) by esterifying an acyl-group to the sn-2 position of the glycerol backbone. PA is then transferred to the inner mitochondrial membrane to continue cardiolipin synthesis. Fourth, magnesium-dependent phosphatidate cytidylyltransferase catalyzes the conversion of PA into CDP-diacylglycerol. Fifth, CDP-diacylglycerol--glycerol-3-phosphate 3-phosphatidyltransferase synthesizes phosphatidylglycerophosphate (PGP). Sixth, phosphatidylglycerophosphatase and protein-tyrosine phosphatase dephosphorylates PGP to form phosphatidylglycerol (PG). Last, cardiolipin synthase catalyzes the synthesis of cardiolipin by transferring a phosphatidyl group from a second CDP-diacylglycerol to PG. It requires a divalent metal cation cofactor.

References
PMID 15057822, PMID 22673903, PMID 15489334, PMID 15632090